Methionine Metabolism in an organism or community that the file does not name
Subsystem of 352_03182016 (cdanielmachado/kefir_paper), a genome-scale metabolic model of an organism or community that the file does not name. It holds 23 reactions and 16 genes.
The model file names no subsystems; reactions are grouped by the subsystem or pathway that their identifiers have in BiGG, VMH, KEGG or MetaCyc, so a group may be only a fragment of its pathway.

1. Acireductone dioxygenase (ARD_1), EC 1.13.11.54
   1,2-Dihydroxy-5-(methylthio)pent-1-en-3-one + O2 => 4-Methylthio-2-oxobutanoate + Formate + H+  (cytosol)

2. Methionine transaminase (ARAT), EC 2.6.1.5, 2.6.1.57
   4-Methylthio-2-oxobutanoate + L-Glutamate <=> 2-Oxoglutarate + H+ + L-Methionine  (cytosol)
   Genes: PROKKA_00969

3. Methionine adenosyltransferase (METAT), EC 2.5.1.6
   ATP + H2O + L-Methionine => S-Adenosyl-L-methionine + Phosphate + Diphosphate  (cytosol)
   Genes: PROKKA_02380

4. Cytosine 5 methyltransferase (CYTOM), EC 2.1.1.37
   S-Adenosyl-L-methionine + Cytosine <=> 5-Methylcytosine + S-Adenosyl-L-homocysteine + H+  (cytosol)
   Genes: PROKKA_02819

5. S-adenosylhomocysteine nucleosidase (AHCYSNS), EC 3.2.2.9
   S-Adenosyl-L-homocysteine + H2O => Adenine + S-Ribosyl-L-homocysteine  (cytosol)
   Genes: PROKKA_01639

6. S-ribosylhomocysteine cleavage enzyme (RHCCE), EC 4.4.1.21
   S-Ribosyl-L-homocysteine => 4,5-dihydroxy-2,3-pentanedione + L-Homocysteine  (cytosol)
   Genes: PROKKA_00755

7. 4,5-dihydroxy-2,3-pentanedione cyclization (spontaneous) (DHPTDCs)
   4,5-dihydroxy-2,3-pentanedione => H2O + 4-hydroxy-5-methyl-3(2H)-furanone  (cytosol)
   Genes: none (spontaneous)

8. Homocysteine S-methyltransferase (HCYSMT), EC 2.1.1.10
   S-Adenosyl-L-methionine + L-Homocysteine => S-Adenosyl-L-homocysteine + H+ + L-Methionine  (cytosol)
   Genes: PROKKA_02156

9. Methionine g lyase (METGL), EC 4.4.1.11
   H2O + L-Methionine => 2-Oxobutanoate + Methanethiol + Ammonium  (cytosol)
   Genes: PROKKA_01795

10. Methionine oxidation (spontaneous) (METOX1s)
   Hydrogen peroxide + L-Methionine => H2O + L-Methionine Sulfoxide  (cytosol)
   Genes: none (spontaneous)

11. L-methionine-S-oxide reductase (METSOXR1), EC 1.8.4.13, 1.8.4.14
   L-Methionine Sulfoxide + Reduced thioredoxin => H2O + L-Methionine + Oxidized thioredoxin  (cytosol)
   Genes: PROKKA_00835 or PROKKA_01044 or PROKKA_02596

12. Methionine oxidation 2 (spontaneous) (METOX2s)
   Hydrogen peroxide + L-Methionine => H2O + L-methionine-R-sulfoxide  (cytosol)
   Genes: none (spontaneous)

13. L-methionine-R-sulfoxide reductase (METSOXR2), EC 1.8.4.14
   L-methionine-R-sulfoxide + Reduced thioredoxin => H2O + L-Methionine + Oxidized thioredoxin  (cytosol)
   Genes: PROKKA_00835 or PROKKA_02596

14. MS_1
   L-Homocysteine + 5 Methyltetrahydropteroyltri L glutamate C25H36N8O12 <=> Tetrahydropteroyltri L glutamate C24H34N8O12 + L-Methionine  (cytosol)

15. Methionine synthase (METS), EC 2.1.1.13
   5-Methyltetrahydrofolate + L-Homocysteine => H+ + L-Methionine + 5,6,7,8-Tetrahydrofolate  (cytosol)

16. 5 methyltetrahydropteroyltriglutamate homocysteine S methyltransferase (MHPGLUT), EC 2.1.1.14
   L-Homocysteine + 5 Methyltetrahydropteroyltri L glutamate C25H36N8O12 => Tetrahydropteroyltri L glutamate C24H34N8O12 + L-Methionine  (cytosol)
   Genes: PROKKA_00373

17. Homoserine O trans acetylase (HSERTA), EC 2.3.1.31
   Acetyl-CoA + L-Homoserine => O Acetyl L homoserine + CoA  (cytosol)
   Genes: PROKKA_01120

18. O acetylhomoserine  thiol  lyase (AHSERL2), EC 2.5.1.49
   O Acetyl L homoserine + Hydrogen sulfide => Acetate + H+ + L-Homocysteine  (cytosol)
   Genes: PROKKA_00952

19. Metb1 (rev) (METB1), EC 2.5.1.48
   O Acetyl L homoserine + L-Cysteine <=> Acetate + L-Cystathionine + H+  (cytosol)
   Genes: PROKKA_01121

20. Cystathionine g lyase (CYSTGL), EC 4.4.1.1
   L-Cystathionine + H2O => 2-Oxobutanoate + L-Cysteine + Ammonium  (cytosol)
   Genes: PROKKA_01795

21. O-succinylhomoserine lyase (L-cysteine) (SHSL1), EC 2.5.1.48
   L-Cysteine + O-Succinyl-L-homoserine => L-Cystathionine + H+ + Succinate  (cytosol)
   Genes: PROKKA_01121

22. Cystathionine b-lyase (CYSTL), EC 4.4.1.8
   L-Cystathionine + H2O => L-Homocysteine + Ammonium + Pyruvate  (cytosol)
   Genes: PROKKA_00047 or PROKKA_01122 or PROKKA_01795

23. Homoserine O-succinyltransferase (HSST), EC 2.3.1.46
   L-Homoserine + Succinyl-CoA => CoA + O-Succinyl-L-homoserine  (cytosol)
   Genes: PROKKA_01120